A KEGG organism pathway
Organism: Agrococcus sp. SCSIO52902
The steps and any description are KEGG's general ones. This genome's genes are matched to them by orthology.
Only part of this genome's gene assignments is listed here.

Reactions
(2S,4S)-4-Hydroxy-2,3,4,5-tetrahydrodipicolinate => 2,3,4,5-Tetrahydrodipicolinate. 2,3,4,5-Tetrahydrodipicolinate + NAD+ + H2O <=> (2S,4S)-4-Hydroxy-2,3,4,5-tetrahydrodipicolinate + NADH + H+ (R04198, EC 1.17.1.8). Catalysed by 4-hydroxy-tetrahydrodipicolinate reductase: dapB (MU522_09165).
(2S,4S)-4-Hydroxy-2,3,4,5-tetrahydrodipicolinate => 2,3,4,5-Tetrahydrodipicolinate. 2,3,4,5-Tetrahydrodipicolinate + NADP+ + H2O <=> (2S,4S)-4-Hydroxy-2,3,4,5-tetrahydrodipicolinate + NADPH + H+ (R04199, EC 1.17.1.8). Catalysed by 4-hydroxy-tetrahydrodipicolinate reductase: dapB.
L-Citrulline + L-Aspartate => N-(L-Arginino)succinate. ATP + L-Citrulline + L-Aspartate <=> AMP + Diphosphate + N-(L-Arginino)succinate (R01954, EC 6.3.4.5). Catalysed by argininosuccinate synthase: argG (MU522_03380).
2-Dehydro-3-deoxy-D-arabino-heptonate 7-phosphate => 3-Dehydroquinate. 2-Dehydro-3-deoxy-D-arabino-heptonate 7-phosphate <=> 3-Dehydroquinate + Orthophosphate (R03083, EC 4.2.3.4). Catalysed by 3-dehydroquinate synthase: aroB (MU522_11465).
Phosphoenolpyruvate => Pyruvate. ATP + Pyruvate <=> ADP + Phosphoenolpyruvate (R00200, EC 2.7.1.40). Catalysed by pyruvate kinase: pyk (MU522_11295).
L-Threonine => 2-Oxobutanoate. L-Threonine <=> 2-Oxobutanoate + Ammonia (R00996, EC 4.3.1.19). Catalysed by threonine dehydratase: ilvA (MU522_01425).
L-Methionine => S-Adenosyl-L-methionine. Orthophosphate + Diphosphate + S-Adenosyl-L-methionine <=> ATP + L-Methionine + H2O (R00177, EC 2.5.1.6). Catalysed by S-adenosylmethionine synthetase: metK (MU522_11385).
L-Serine => Pyruvate. L-Serine <=> Pyruvate + Ammonia (R00220, EC 4.3.1.19). Catalysed by threonine dehydratase: ilvA.

The pathway described above: Biosynthesis of amino acids - Agrococcus sp. SCSIO52902
KEGG pathway agri01230
Class: Pathway map

Modules complete in this genome
Isoleucine biosynthesis, threonine => 2-oxobutanoate => isoleucine (M00570)
